Pantothenate and CoA biosynthesis in Sulfurimonas denitrificans (strain ATCC 33889 / DSM 1251)
Subsystem of Path2Models BMID000000141216, a genome-scale metabolic model of Sulfurimonas denitrificans (strain ATCC 33889 / DSM 1251). It holds 20 reactions and 26 genes.
The model assigns no subsystems; reactions are grouped by the KEGG pathway of their KEGG reaction, so a group may be only a fragment of its pathway. Arrows are two-way because the pipeline did not curate directions.

1. pyruvate:pyruvate acetaldehydetransferase (decarboxylating) (MNXR392_i), EC 2.2.1.6, 4.1.3.18
   H(+) + 2 pyruvate ⇌ CO(2) + 2-acetyllactate  (intracellular)
   Genes: Suden_1140 or Suden_1141 or MetaCyc_GH9P_1184_MONOMER or MetaCyc_GH9P_1185_MONOMER
   KEGG R00006, R00226

2. 2,3-Dihydroxy-3-methylbutanoate:NADP+ oxidoreductase (isomerizing) (MNXR3145_i), EC 1.1.1.86
   H(+) + 2-acetyllactate + NADPH ⇌ NADP(+) + 2,3-dihydroxy-3-methylbutanoate  (intracellular)
   Genes: Suden_0541 or MetaCyc_GH9P_562_MONOMER
   KEGG R03051, R04439

3. 2,3-Dihydroxy-3-methylbutanoate hydro-lyase (MNXR1535_i), EC 4.2.1.9
   2,3-dihydroxy-3-methylbutanoate ⇌ H2O + 3-methyl-2-oxobutanoate  (intracellular)
   Genes: Suden_0065 or MetaCyc_GH9P_70_MONOMER
   KEGG R01209, R04441

4. L-Valine:2-oxoglutarate aminotransferase (MNXR32586_i), EC 2.6.1.42, 2.6.1.6
   3-methyl-2-oxobutanoate + L-glutamate ⇌ L-valine zwitterion + 2-oxoglutarate  (intracellular)
   Genes: Suden_1877 or MetaCyc_GH9P_1932_MONOMER
   KEGG R01214

5. 5,10-Methylenetetrahydrofolate:3-methyl-2-oxobutanoate hydroxymethyltransferase (MNXR3626_i), EC 2.1.2.11
   (6R)-5,10-methylenetetrahydrofolate + H2O + 3-methyl-2-oxobutanoate ⇌ (6S)-5,6,7,8-tetrahydrofolate + 2-dehydropantoate  (intracellular)
   Genes: Suden_1679 or MetaCyc_GH9P_1731_MONOMER
   KEGG R01226

6. (R)-Pantoate:NADP+ 2-oxidoreductase (MNXR1788_i), EC 1.1.1.169
   H(+) + NADPH + 2-dehydropantoate ⇌ NADP(+) + (R)-pantoate  (intracellular)
   KEGG R02472

7. (R)-Pantoate:beta-alanine ligase (AMP-forming) (MNXR4088_i), EC 6.3.2.1
   H(+) + diphosphate(3-) + AMP + (R)-pantothenate ⇌ beta-alanine zwitterion + ATP + (R)-pantoate  (intracellular)
   Genes: Suden_0361 or MetaCyc_GH9P_377_MONOMER
   KEGG R02473

8. L-aspartate 1-carboxy-lyase (beta-alanine-forming) (MNXR855_i), EC 4.1.1.11, 4.1.1.15
   H(+) + L-aspartate(1-) ⇌ CO(2) + beta-alanine zwitterion  (intracellular)
   Genes: Suden_0334 or MetaCyc_GH9P_345_MONOMER
   KEGG R00489

9. Pantothenate amidohydrolase (MNXR6078_i), EC 3.5.1.22
   H2O + (R)-pantothenate ⇌ beta-alanine zwitterion + (R)-pantoate  (intracellular)
   Genes: Suden_0361
   KEGG R02474

10. N-[(R)-4'-Phosphopantothenoyl]-L-cysteine carboxy-lyase (MNXR4382_i), EC 4.1.1.36
   H(+) + N-[(R)-4-phosphonatopantothenoyl]-L-cysteinate ⇌ CO(2) + D-pantetheine 4'-phosphate  (intracellular)
   Genes: Suden_0998 or MetaCyc_GH9P_1039_MONOMER
   KEGG R03269

11. ATP:pantothenate 4'-phosphotransferase (MNXR5843_i), EC 2.7.1.33, 2.7.1.34
   H(+) + D-pantetheine 4'-phosphate + ADP ⇌ pantetheine + ATP  (intracellular)
   Genes: Suden_0888
   KEGG R02971

12. ATP:pantetheine-4'-phosphate adenylyltransferase (MNXR4514_i), EC 2.7.7.3
   H(+) + ATP + D-pantetheine 4'-phosphate ⇌ diphosphate(3-) + 3'-dephospho-CoA(2-)  (intracellular)
   Genes: Suden_1125 or MetaCyc_GH9P_1169_MONOMER
   KEGG R03035

13. ATP:dephospho-CoA 3'-phosphotransferase (MNXR1772_i), EC 2.7.1.24
   H(+) + CoA + ADP ⇌ ATP + 3'-dephospho-CoA(2-)  (intracellular)
   Genes: Suden_2047 or MetaCyc_GH9P_2102_MONOMER
   KEGG R00130

14. Dephospho-CoA nucleotidohydrolase (MNXR1773_i), EC 3.6.1.9
   H2O + 3'-dephospho-CoA(2-) ⇌ 2 H(+) + AMP + D-pantetheine 4'-phosphate  (intracellular)
   Genes: Suden_1125
   KEGG R03036

15. [Acyl-carrier-protein] 4'-pantetheine-phosphohydrolase (MNXR35616_i), EC 3.1.4.14
   H2O + holo-[acyl-carrier protein] ⇌ apo-[acyl-carrier protein] + D-pantetheine 4'-phosphate  (intracellular)
   KEGG R01623

16. CoA:apo-[acyl-carrier-protein] pantetheinephosphotransferase (MNXR35618_i), EC 2.7.8.-, 2.7.8.7
   CoA + apo-[acyl-carrier protein] ⇌ adenosine 3',5'-bisphosphate + holo-[acyl-carrier protein]  (intracellular)
   Genes: Suden_0839 or MetaCyc_GH9P_880_MONOMER
   KEGG R01625

17. (R)-4'-Phosphopantothenate:L-cysteine ligase (MNXR4401_i), EC 6.3.2.5
   H(+) + diphosphate(3-) + AMP + N-[(R)-4-phosphonatopantothenoyl]-L-cysteinate ⇌ ATP + (R)-4'-phosphopantothenate + L-cysteine zwitterion  (intracellular)
   Genes: Suden_0998
   KEGG R04230

18. (R)-4'-Phosphopantothenate:L-cysteine ligase (MNXR4400_i), EC 6.3.2.5
   (R)-4'-phosphopantothenate + L-cysteine zwitterion + CTP(3-) ⇌ H(+) + diphosphate(3-) + CMP + N-[(R)-4-phosphonatopantothenoyl]-L-cysteinate  (intracellular)
   Genes: Suden_0998 or MetaCyc_GH9P_1039_MONOMER
   KEGG R04231

19. ATP:pantothenate 4'-phosphotransferase (MNXR15661_i), EC 2.7.1.33
   H(+) + N-[(R)-4-phosphonatopantothenoyl]-L-cysteinate + ADP ⇌ ATP + N-[(R)-pantothenoyl]-L-cysteinate  (intracellular)
   Genes: Suden_0888
   KEGG R04391

20. ATP:pantothenate 4'-phosphotransferase (MNXR4362_i), EC 2.7.1.33
   H(+) + (R)-4'-phosphopantothenate + ADP ⇌ ATP + (R)-pantothenate  (intracellular)
   Genes: Suden_0888 or MetaCyc_GH9P_929_MONOMER
   KEGG R03018

Genes: Suden_1877, MetaCyc_GH9P_1932_MONOMER, Suden_0065, MetaCyc_GH9P_70_MONOMER, Suden_1140, Suden_1141, MetaCyc_GH9P_1184_MONOMER, MetaCyc_GH9P_1185_MONOMER, Suden_0361, MetaCyc_GH9P_377_MONOMER, Suden_0334, MetaCyc_GH9P_345_MONOMER, Suden_2047, MetaCyc_GH9P_2102_MONOMER, Suden_0839, MetaCyc_GH9P_880_MONOMER, Suden_0888, Suden_0998, MetaCyc_GH9P_1039_MONOMER, MetaCyc_GH9P_929_MONOMER, Suden_1679, MetaCyc_GH9P_1731_MONOMER, Suden_0541, MetaCyc_GH9P_562_MONOMER, Suden_1125, MetaCyc_GH9P_1169_MONOMER